De Novo Triacylglycerol Biosynthesis TG(i-22:0/8:0/i-19:0) (SMP0041952, PW042856)

Organism: Homo sapiens
Category: Metabolite Pathway / Metabolic

Summary
A triglyceride (TG, triacylglycerol, TAG, or triacylglyceride) is an ester derived from glycerol and three fatty acids. Triglycerides are the main constituents of body fat in humans and other animals, as well as vegetable fat. They are also present in the blood to enable the bidirectional transference of adipose fat and blood glucose from the liver, and are a major component of human skin oils. (Wikipedia) De novo biosynthesis of triglycerides is also known as the phosphatidic acid pathway, and it is mainly associated with the liver and adipose tissue. All membrane-localized enzymes are coloured dark green in the image. First, dihydroxyacetone phosphate (or glycerone phosphate) from glycolysis is used by the cytosolic enzyme glycerol-3-phosphate dehydrogenase [NAD(+)] to synthesize sn-glycerol 3-phosphate. Second, the mitochondrial outer membrane enzyme glycerol-3-phosphate acyltransferase esterifies an acyl-group to the sn-1 position of sn-glycerol 3-phosphate to form 1-acyl-sn-glycerol 3-phosphate (lysophosphatidic acid or LPA). The next three steps are localized to the endoplasmic reticulum membrane. The enzyme 1-acyl-sn-glycerol-3-phosphate acyltransferase converts LPA into phosphatidic acid (1,2-diacyl-sn-glycerol 3-phosphate) by esterifying an acyl-group to the sn-2 position of the glycerol backbone. Next, magnesium-dependent phosphatidate phosphatase catalyzes the conversion of phosphatidic acid into diacylglycerol. Last, the enzyme diacylglycerol O-acyltransferase synthesizes triacylglycerol from diacylglycerol and a fatty acyl-CoA.

Proteins
Glycerol-3-phosphate acyltransferase 1, mitochondrial (GPAM, Q9HCL2); Glycerol-3-phosphate dehydrogenase [NAD(+)], cytoplasmic (GPD1, P21695); 1-acyl-sn-glycerol-3-phosphate acyltransferase alpha (AGPAT1, Q99943); Diacylglycerol O-acyltransferase 1 (DGAT1, O75907); Phosphatidate phosphatase LPIN1 (LPIN1, Q14693)

Metabolites
Coenzyme A; DG(i-22:0/8:0/0:0); Dihydroxyacetone phosphate; Glycerol 3-phosphate; Hydrogen Ion; Isodocosanoyl-CoA; Isononadecanoyl-CoA; LPA(i-22:0/0:0); NAD; NADH; Octanoyl-CoA; PA(i-22:0/8:0); Phosphate; TG(i-22:0/8:0/i-19:0); Water

Steps
1. NADH + Dihydroxyacetone phosphate + Hydrogen Ion => NAD + Glycerol 3-phosphate; catalyst: Glycerol-3-phosphate dehydrogenase [NAD(+)], cytoplasmic (GPD1)
2. Isodocosanoyl-CoA + Glycerol 3-phosphate => Coenzyme A + LPA(i-22:0/0:0); catalyst: Glycerol-3-phosphate acyltransferase 1, mitochondrial (GPAM)
3. LPA(i-22:0/0:0) + Octanoyl-CoA => Coenzyme A + PA(i-22:0/8:0); catalyst: 1-acyl-sn-glycerol-3-phosphate acyltransferase alpha (AGPAT1)
4. Water + PA(i-22:0/8:0) => DG(i-22:0/8:0/0:0) + Phosphate; catalyst: Phosphatidate phosphatase LPIN1 (LPIN1)
5. Isononadecanoyl-CoA + DG(i-22:0/8:0/0:0) => Coenzyme A + TG(i-22:0/8:0/i-19:0); catalyst: Diacylglycerol O-acyltransferase 1 (DGAT1)

Linked pathways
Glycolysis via Dihydroxyacetone phosphate

References
PMID 18238778, PMID 21873652, PMID 16214399, PMID 8944226, PMID 24549054, PMID 7772607, PMID 14702039, PMID 17974005